Cardiolipin Biosynthesis CL(i-14:0/a-15:0/i-18:0/i-17:0) (SMP0061382, PW062333)

Organism: Homo sapiens
Category: Disease

Description:
Cardiolipin (CL) is an important component of the inner mitochondrial membrane where it constitutes about 20% of the total lipid composition. It is essential for the optimal function of numerous enzymes that are involved in mitochondrial energy metabolism. (Wikipedia) Cardiolipin biosynthesis occurs mainly in the mitochondria, but there also exists an alternative synthesis route for CDP-diacylglycerol that takes place in the endoplasmic reticulum. This second route may supplement this pathway. All membrane-localized enzymes are coloured dark green in the image. First, dihydroxyacetone phosphate (or glycerone phosphate) from glycolysis is used by the cytosolic enzyme glycerol-3-phosphate dehydrogenase [NAD(+)] to synthesize sn-glycerol 3-phosphate. Second, the mitochondrial outer membrane enzyme glycerol-3-phosphate acyltransferase esterifies an acyl-group to the sn-1 position of sn-glycerol 3-phosphate to form 1-acyl-sn-glycerol 3-phosphate (lysophosphatidic acid or LPA). Third, the enzyme 1-acyl-sn-glycerol-3-phosphate acyltransferase converts LPA into phosphatidic acid (PA or 1,2-diacyl-sn-glycerol 3-phosphate) by esterifying an acyl-group to the sn-2 position of the glycerol backbone. PA is then transferred to the inner mitochondrial membrane to continue cardiolipin synthesis. Fourth, magnesium-dependent phosphatidate cytidylyltransferase catalyzes the conversion of PA into CDP-diacylglycerol. Fifth, CDP-diacylglycerol--glycerol-3-phosphate 3-phosphatidyltransferase synthesizes phosphatidylglycerophosphate (PGP). Sixth, phosphatidylglycerophosphatase and protein-tyrosine phosphatase dephosphorylates PGP to form phosphatidylglycerol (PG). Last, cardiolipin synthase catalyzes the synthesis of cardiolipin by transferring a phosphatidyl group from a second CDP-diacylglycerol to PG. It requires a divalent metal cation cofactor. Newly synthesized cardiolipins undergo remodeling, a process carried out by the enzyme tafazzin. A mutated tafazzin gene disrupts this post-synthetic remodeling and causes Barth syndrome (BTHS), an X-linked human disease (PMID: 16973164). BTHS patients seem to lack acyl specificity and consequently, many potential cardiolipin species can exist (PMID: 16226238).

Proteins:
Phosphatidate cytidylyltransferase 2 (CDS2, O95674); Cardiolipin synthase (CRLS1, Q9UJA2); CDP-diacylglycerol--glycerol-3-phosphate 3-phosphatidyltransferase, mitochondrial (PGS1, Q32NB8); Glycerol-3-phosphate acyltransferase 1, mitochondrial (GPAM, Q9HCL2); Glycerol-3-phosphate dehydrogenase [NAD(+)], cytoplasmic (GPD1, P21695); Phosphatidylglycerophosphatase and protein-tyrosine phosphatase 1 (PTPMT1, Q8WUK0); 1-acyl-sn-glycerol-3-phosphate acyltransferase epsilon (AGPAT5, Q9NUQ2)

Metabolites:
Anteisopentadecanoyl-CoA; CDP-DG(i-14:0/a-15:0); CDP-DG(i-18:0/i-17:0); CL(i-14:0/a-15:0/i-18:0/i-17:0); Coenzyme A; Cytidine monophosphate; Cytidine triphosphate; Dihydroxyacetone phosphate; Glycerol 3-phosphate; Hydrogen Ion; Isotetradecanoyl-CoA; LPA(i-14:0/0:0); NAD; NADH; PA(i-14:0/a-15:0); PG(i-14:0/a-15:0); PGP(i-14:0/a-15:0); Phosphate; Pyrophosphate; Water

Reactions and transport:
1. NADH + Dihydroxyacetone phosphate + Hydrogen Ion => NAD + Glycerol 3-phosphate; catalyst: Glycerol-3-phosphate dehydrogenase [NAD(+)], cytoplasmic (GPD1)
2. Isotetradecanoyl-CoA + Glycerol 3-phosphate => Coenzyme A + LPA(i-14:0/0:0); catalyst: Glycerol-3-phosphate acyltransferase 1, mitochondrial (GPAM)
3. LPA(i-14:0/0:0) + Anteisopentadecanoyl-CoA => Coenzyme A + PA(i-14:0/a-15:0); catalyst: 1-acyl-sn-glycerol-3-phosphate acyltransferase epsilon (AGPAT5)
4. Cytidine triphosphate + PA(i-14:0/a-15:0) => CDP-DG(i-14:0/a-15:0) + Pyrophosphate; catalyst: Phosphatidate cytidylyltransferase 2 (CDS2); EC 2.7.7.41
5. CDP-DG(i-14:0/a-15:0) + Glycerol 3-phosphate => Cytidine monophosphate + PGP(i-14:0/a-15:0); catalyst: CDP-diacylglycerol--glycerol-3-phosphate 3-phosphatidyltransferase, mitochondrial (PGS1); EC 2.7.8.5
6. Water + PGP(i-14:0/a-15:0) => PG(i-14:0/a-15:0) + Phosphate; catalyst: Phosphatidylglycerophosphatase and protein-tyrosine phosphatase 1 (PTPMT1)
7. PG(i-14:0/a-15:0) + CDP-DG(i-18:0/i-17:0) => Cytidine monophosphate + CL(i-14:0/a-15:0/i-18:0/i-17:0); catalyst: Cardiolipin synthase (CRLS1)

Linked pathways:
Glycolysis via Dihydroxyacetone phosphate

References:
PMID 16678169, PMID 21173190, PMID 22409430, PMID 18238778, PMID 16460752, PMID 24549054, PMID 7772607, PMID 14702039, PMID 17974005